FOLATE-SYN-GS1 in an organism or community that the file does not name
Subsystem of B_fragilis_NCTC9343 (cumbof/muODE), a genome-scale metabolic model of an organism or community that the file does not name. It holds 21 reactions and 10 genes.

- H2O + GTP → 2 H+ + Formate + 7,8-Dihydroneopterin 3'-triphosphate in the cytosol. GTP 7,8-8,9-dihydrolase (EC 3.5.4.16), encoded by NC_003228_3_3664.
- H2O + Formamidopyrimidine nucleoside triphosphate ⇌ H+ + Formate + 2,5-Diaminopyrimidine nucleoside triphosphate in the cytosol. formamidopyrimidine nucleoside triphosphate amidohydrolase (EC 3.5.4.16), encoded by NC_003228_3_3664.
- 2,5-Diaminopyrimidine nucleoside triphosphate ⇌ 2,5-Diamino-6-(5'-triphosphoryl-3',4'-trihydroxy-2'-oxopentyl)- amino-4-oxopyrimidine in the cytosol. 2,5-Diaminopyrimidine nucleoside triphosphate mutase (EC 3.5.4.16), encoded by NC_003228_3_3664.
- 2,5-Diamino-6-(5'-triphosphoryl-3',4'-trihydroxy-2'-oxopentyl)- amino-4-oxopyrimidine → H2O + 7,8-Dihydroneopterin 3'-triphosphate in the cytosol. 2-Amino-4-hydroxy-6-(erythro-1,2,3-trihydroxypropyl) dihydropteridine triphosphate hydrolase (EC 3.5.4.16), encoded by NC_003228_3_3664.
- 3 H2O + 7,8-Dihydroneopterin 3'-triphosphate → 2 H+ + 3 Phosphate + Dihydroneopterin in the cytosol. 2-Amino-4-hydroxy-6-(erythro-1,2,3-trihydroxypropyl) dihydropteridine triphosphate phosphohydrolase (alkaline optimum) (EC 3.1.3.2, 3.1.3.1), encoded by NC_003228_3_3208 or NC_003228_3_3957 or NC_003228_3_4255 or NC_003228_3_939.
- Dihydroneopterin → Glycolaldehyde + 6-hydroxymethyl dihydropterin in the cytosol. 2-amino-4-hydroxy-6-(D-erythro-1,2,3-trihydroxypropyl)-7,8-dihydropteridine glycolaldehyde-lyase (EC 4.1.2.25), no gene assigned.
- ABEE + 6-hydroxymethyl dihydropterin → H2O + Dihydropteroate in the cytosol. 2-amino-4-hydroxy-6-hydroxymethyl-7,8-dihydropteridine:4-aminobenzoate 2-amino-4-hydroxydihydropteridine-6-methenyltransferase (EC 2.5.1.15), encoded by NC_003228_3_380.
- ATP + L-Glutamate + Dihydropteroate → H+ + ADP + Phosphate + Dihydrofolate in the cytosol. 7,8-dihydropteroate:L-glutamate ligase (ADP-forming) (EC 6.3.2.12), encoded by NC_003228_3_2783.
- NAD + Tetrahydrofolate ⇌ H+ + NADH + Dihydrofolate in the cytosol. 5,6,7,8-Tetrahydrofolate:NAD+ oxidoreductase (EC 1.5.1.3), encoded by NC_003228_3_1187 or NC_003228_3_1640 or NC_003228_3_3464 or NC_003228_3_3664.
- NADP + Tetrahydrofolate ⇌ H+ + NADPH + Dihydrofolate in the cytosol. 5,6,7,8-Tetrahydrofolate:NADP+ oxidoreductase (EC 1.5.1.3), encoded by NC_003228_3_1187 or NC_003228_3_1640 or NC_003228_3_3464 or NC_003228_3_3664.
- NAD + Dihydrofolate ⇌ H+ + NADH + Folate in the cytosol. Dihydrofolate:NAD+ oxidoreductase (EC 1.5.1.3), encoded by NC_003228_3_1187 or NC_003228_3_1640 or NC_003228_3_3464 or NC_003228_3_3664.
- H+ + NADPH + Folate → NADP + Dihydrofolate in the cytosol. Dihydrofolate:NADP+ oxidoreductase (EC 1.5.1.3), encoded by NC_003228_3_1187 or NC_003228_3_1640 or NC_003228_3_3464 or NC_003228_3_3664.
- 2 H+ + 2 NADPH + Folate → 2 NADP + Tetrahydrofolate in the cytosol. 5,6,7,8-tetrahydrofolate:NADP+ oxidoreductase (EC 1.5.1.3), encoded by NC_003228_3_1187 or NC_003228_3_1640 or NC_003228_3_3464 or NC_003228_3_3664.
- 2 H+ + 2 NADH + Folate → 2 NAD + Tetrahydrofolate in the cytosol. 5,6,7,8-Tetrahydrofolate:NAD+ oxidoreductase (EC 1.5.1.3), encoded by NC_003228_3_1187 or NC_003228_3_1640 or NC_003228_3_3464 or NC_003228_3_3664.
- H2O + GTP → H+ + Formamidopyrimidine nucleoside triphosphate in the cytosol. GTP 8,9-hydrolase (EC 3.5.4.16), encoded by NC_003228_3_3664.
- H2O + Glycerone-phosphate → Phosphate + Glycerone in the cytosol. Glycerone phosphate phosphohydrolase (alkaline optimum) (EC 3.1.3.2, 3.1.3.1), encoded by NC_003228_3_3208 or NC_003228_3_3957 or NC_003228_3_4255 or NC_003228_3_939.
- ATP + L-Glutamate + 10-Formyltetrahydrofolate → H+ + ADP + Phosphate + 10-Formyl-THF-L-glutamate in the cytosol. 10-Formyltetrahydrofolate:L-glutamate ligase (ADP-forming) (EC 6.3.2.12), encoded by NC_003228_3_2783.
- H2O + Thiamine phosphate → Phosphate + Thiamin in the cytosol. thiamin monophosphate phosphohydrolase (EC 3.1.3.2, 3.1.3.1), encoded by NC_003228_3_3208 or NC_003228_3_3957 or NC_003228_3_4255 or NC_003228_3_939.
- H2O + 4-Nitrophenyl phosphate → Phosphate + PNP in the cytosol. 4-Nitrophenyl phosphate phosphohydrolase (EC 3.1.3.2, 3.1.3.1), encoded by NC_003228_3_3208 or NC_003228_3_3957 or NC_003228_3_4255 or NC_003228_3_939.
- ABEE + 2-Amino-4-hydroxy-6-hydroxymethyl-7-8-dihydropteridinediphosphate → H+ + PPi + Dihydropteroate in the cytosol. 2-amino-4-hydroxy-6-hydroxymethyl-7,8-dihydropteridine-diphosphate:4-aminobenzoate 2-amino-4-hydroxydihydropteridine-6-methenyltransferase (EC 2.5.1.15), encoded by NC_003228_3_380.
- H2O + ethylphosphate → Phosphate + Ethanol in the cytosol. alkaline phosphatase (EC 3.1.3.2, 3.1.3.1), encoded by NC_003228_3_3208 or NC_003228_3_3957 or NC_003228_3_4255 or NC_003228_3_939.

Genes: NC_003228_3_3664, NC_003228_3_1187, NC_003228_3_1640, NC_003228_3_3464, NC_003228_3_3208, NC_003228_3_3957, NC_003228_3_4255, NC_003228_3_939, NC_003228_3_2783, NC_003228_3_380